Propanoate metabolism in Homo sapiens
Subsystem of blankName (saracardoso/Metabolic_Models), a genome-scale metabolic model of Homo sapiens. It holds 21 reactions and 45 genes.

1. MAR00153, EC 6.2.1.17, 6.2.1.1, 3.1.2.2
   ATP + CoA + propanoate => AMP + PPi + propanoyl-CoA  (cytosol)
   Genes: ACSS3 or ACSS2 or ACSS1
   Evidence: PMID 11013297, 11013297, 10843999, 11150295, 1924964, 2009071, 7341659
   Rhea 20374, 20373; KEGG R00925; MetaNetX MNXR106753, MNXR95222 Closed in the default model.

2. MAR04331, EC 6.2.1.17, 6.2.1.1
   AMP + H+ + propanoyl-CoA => CoA + propinol adenylate  (cytosol)
   Genes: ACSS3 or ACSS2 or ACSS1
   Evidence: PMID 10843999, 1924964, 2009071, 2884217, 7341659
   KEGG R00926; MetaNetX MNXR105315, MNXR106754 Closed in the default model.

3. MAR08078
   H2O + OAA + propanoyl-CoA => 2-methylcitrate + CoA + H+  (cytosol)
   Rhea 57493, 57492; KEGG R00931; MetaNetX MNXR101417

4. MAR03800, EC 1.2.7.2
   2-oxobutyrate + CoA + NAD+ => CO2 + NADH + propanoyl-CoA  (mitochondria)
   Genes: BCKDHB and DLD and DBT and BCKDHA
   Evidence: PMID 2649080, 283398, 3718468, 9381974
   MetaNetX MNXR102133 Closed in the default model.

5. MAR03212, EC 1.3.99.3
   FAD + propanoyl-CoA => acrylyl-CoA + FADH2  (mitochondria)
   Genes: ACAD10 or ACADM or ACADS or ACAD8 or ACAD9 or ACADSB or ACAD11
   KEGG R00924; MetaNetX MNXR103101 Closed in the default model.

6. MAR03797, EC 6.2.1.17
   AMP + PPi + propanoyl-CoA => ATP + CoA + propanoate  (mitochondria)
   Genes: ACSS3 or ACSS2 or ACSS1
   Evidence: PMID 10843999, 11150295, 1924964, 2009071, 7341659
   Rhea 20376, 20373; KEGG R00925; MetaNetX MNXR106753, MNXR95222 Closed in the default model.

7. MAR04460, EC 6.2.1.1, 6.2.1.17
   ATP + H+ + propanoate => PPi + propinol adenylate  (mitochondria)
   Genes: ACSS3 or ACSS2 or ACSS1
   Evidence: PMID 10843999, 1924964, 2009071, 2884217, 7341659
   KEGG R01354; MetaNetX MNXR105322, MNXR106947 Closed in the default model.

8. Formation of 2-Methyl-3-Oxo-Valeryl Coa, EC 2.3.1.9
   2 propanoyl-CoA => CoA + 2-Methyl-3-Oxo-Valeryl Coenzyme A  (mitochondria)
   Genes: ACAT1 Closed in the default model.

9. Formation of 2-Methyl-3-Oxo-Valerate
   H2O + 2-Methyl-3-Oxo-Valeryl Coenzyme A => CoA + H+ + 2-Methyl-3-Oxo-Valerate  (mitochondria) Closed in the default model.

10. MAR04105, EC 4.1.1.9
   H+ + malonyl-CoA => acetyl-CoA + CO2  (cytosol)
   Genes: MLYCD
   Evidence: PMID 101148, 10455107, 15003260, 4180063, 4731972, 5578610, 9869665
   Rhea 18782, 18781; KEGG R00233; MetaNetX MNXR101412

11. MAR04106, EC 4.1.1.9
   H+ + malonyl-CoA => acetyl-CoA + CO2  (mitochondria)
   Genes: MLYCD
   Evidence: PMID 101148, 10455107, 15003260, 4180063, 4731972, 5578610, 9869665
   Rhea 18782, 18781; KEGG R00233; MetaNetX MNXR101412

12. MAR04107, EC 4.1.1.9
   H+ + malonyl-CoA => acetyl-CoA + CO2  (peroxisome)
   Genes: MLYCD
   Evidence: PMID 101148, 10455107, 15003260, 4180063, 4731972, 5578610, 9869665
   Rhea 18782, 18781; KEGG R00233; MetaNetX MNXR101412

13. MAR04459, EC 6.2.1.1, 6.2.1.17
   ATP + H+ + propanoate => PPi + propinol adenylate  (cytosol)
   Genes: ACSS3 or ACSS2 or ACSS1
   Evidence: PMID 10843999, 1924964, 2009071, 2884217, 7341659
   KEGG R01354; MetaNetX MNXR105322, MNXR106947 Closed in the default model.

14. MAR04464, EC 4.1.1.4
   acetoacetate + H+ => acetone + CO2  (mitochondria)
   Evidence: PMID 4076528, 4624981, 963888
   Rhea 19730, 19729; KEGG R01366; MetaNetX MNXR95442

15. MAR04741, EC 3.1.2.4
   3-hydroxypropionyl-CoA + H2O => CoA + H+ + hydracrylate  (mitochondria)
   Genes: HIBCH
   Evidence: PMID 10989434, 8188708, 8824301
   KEGG R03158; MetaNetX MNXR94900

16. MAR04497, EC 1.1.1.59
   hydracrylate + NAD+ => 3-oxopropanoate + H+ + NADH  (mitochondria)
   Genes: DHCR24
   Evidence: PMID 13672942
   KEGG R01608; MetaNetX MNXR94902

17. MAR04282, EC 1.2.1.18, 1.2.1.27
   3-oxopropanoate + CoA + NAD+ => acetyl-CoA + CO2 + NADH  (mitochondria)
   Genes: ALDH6A1
   Evidence: PMID 10989432, 1527093, 2768248, 4285894
   Rhea 22993, 22992; KEGG R00705; MetaNetX MNXR101665

18. MAR09803
   2 H+ + malonyl-CoA + NADPH => H2O + NADP+ + 3-oxopropionyl-CoA  (mitochondria)
   KEGG R00744; MetaNetX MNXR102146 Closed in the default model.

19. MAR09804, EC 1.1.1.-
   3-hydroxypropionyl-CoA + NADP+ => H+ + NADPH + 3-oxopropionyl-CoA  (mitochondria)
   Genes: HSD17B14 or HSD3B7 or DHRS2 or HTATIP2 or RDH10 or MDH1B or RDH12 or CBR4 or CTBP1 or RDH13 or BDH2 or HSD11B1L or SDR9C7 or SDR16C5 or HSD11B2 or SDR42E2 or SDR42E1 or WWOX or AKR1C1 or ADH5 or AKR1B10 or HSD17B11 or AKR1C4 or HSD17B8 or AKR1B15 or RDH14
   KEGG R04919; MetaNetX MNXR100685 Closed in the default model.

20. Acetate Coenzyme A Ligase (ADP-Forming), EC 6.2.1.13
   ATP + CoA + propanoate => ADP + Pi + propanoyl-CoA  (cytosol)
   Genes: ACSS2
   Evidence: PMID 10843999
   Rhea 29844, 29843; MetaNetX MNXR95221

21. Formation of 2-Methyl-3-Hydroxy-Valerate
   H+ + NADH + 2-Methyl-3-Oxo-Valerate => NAD+ + 2-Methyl-3-Hydroxy-Valerate  (cytosol) Closed in the default model.

Genes: ACSS3, ACSS2, ACSS1, ACAD10, ACADM, ACADS, ACAD8, ACAD9, ACADSB, ACAD11, BCKDHB, DLD, DBT, BCKDHA, MLYCD, ALDH6A1, DHCR24, HIBCH, HSD17B14, HSD3B7, DHRS2, HTATIP2, RDH10, MDH1B, RDH12, CBR4, CTBP1, RDH13, BDH2, HSD11B1L, SDR9C7, SDR16C5, HSD11B2, SDR42E2, SDR42E1, WWOX, AKR1C1, ADH5, AKR1B10, HSD17B11, AKR1C4, HSD17B8, AKR1B15, RDH14, ACAT1